# Cardiolipin Biosynthesis CL(18:2(9Z,12Z)/16:0/20:4(5Z,8Z,11Z,14Z)/22:5(4Z,7Z,10Z,13Z,16Z)) (SMP0656781)

Organism: Rattus norvegicus
Category: Metabolite Pathway / Metabolic

## Description
Cardiolipin (CL) is an important component of the inner mitochondrial membrane where it constitutes about 20% of the total lipid composition. It is essential for the optimal function of numerous enzymes that are involved in mitochondrial energy metabolism (Wikipedia). Cardiolipin biosynthesis occurs mainly in the mitochondria, but there also exists an alternative synthesis route for CDP-diacylglycerol that takes place in the endoplasmic reticulum. This second route may supplement this pathway. All membrane-localized enzymes are coloured dark green in the image. First, dihydroxyacetone phosphate (or glycerone phosphate) from glycolysis is used by the cytosolic enzyme glycerol-3-phosphate dehydrogenase [NAD(+)] to synthesize sn-glycerol 3-phosphate. Second, the mitochondrial outer membrane enzyme glycerol-3-phosphate acyltransferase esterifies an acyl-group to the sn-1 position of sn-glycerol 3-phosphate to form 1-acyl-sn-glycerol 3-phosphate (lysophosphatidic acid or LPA). Third, the enzyme 1-acyl-sn-glycerol-3-phosphate acyltransferase converts LPA into phosphatidic acid (PA or 1,2-diacyl-sn-glycerol 3-phosphate) by esterifying an acyl-group to the sn-2 position of the glycerol backbone. PA is then transferred to the inner mitochondrial membrane to continue cardiolipin synthesis. Fourth, magnesium-dependent phosphatidate cytidylyltransferase catalyzes the conversion of PA into CDP-diacylglycerol. Fifth, CDP-diacylglycerol--glycerol-3-phosphate 3-phosphatidyltransferase synthesizes phosphatidylglycerophosphate (PGP). Sixth, phosphatidylglycerophosphatase and protein-tyrosine phosphatase dephosphorylates PGP to form phosphatidylglycerol (PG). Last, cardiolipin synthase catalyzes the synthesis of cardiolipin by transferring a phosphatidyl group from a second CDP-diacylglycerol to PG. It requires a divalent metal cation cofactor.

## References
PMID 15057822, PMID 22673903, PMID 15489334, PMID 15632090